Path2Models BMID000000141681: Pentose phosphate pathway
Organism: Thermoanaerobacterium xylanolyticum (strain ATCC 49914 / DSM 7097 / LX-11)
20 reactions and 18 genes.
The model assigns no subsystems; reactions are grouped by the KEGG pathway of their KEGG reaction, so a group may be only a fragment of its pathway. Arrows are two-way because the pipeline did not curate directions.

1. D-fructose-1,6-bisphosphate D-glyceraldehyde-3-phosphate-lyase (glycerone-phosphate-forming) (MNXR2184_i), EC 4.1.2.13
   D-fructofuranose 1,6-bisphosphate(4-) <-> D-glyceraldehyde 3-phosphate + glycerone phosphate  (intracellular)
   Genes: Thexy_2204

2. 2-dehydro-3-deoxy-D-gluconate-6-phosphate D-glyceraldehyde-3-phosphate-lyase (MNXR1488_i), EC 4.1.2.-, 4.1.2.14
   pyruvate + D-glyceraldehyde 3-phosphate <-> 2-dehydro-3-deoxy-6-phosphonato-D-gluconate(3-)  (intracellular)
   Genes: Thexy_0957 or Thexy_2143

3. ATP:2-dehydro-3-deoxy-D-gluconate 6-phosphotransferase (MNXR1485_i), EC 2.7.1.45
   H(+) + 2-dehydro-3-deoxy-6-phosphonato-D-gluconate(3-) + ADP <-> ATP + 2-dehydro-3-deoxy-D-gluconate  (intracellular)
   Genes: Thexy_2142

4. 2-deoxy-D-ribose-5-phosphate acetaldehyde-lyase (D-glyceraldehyde-3-phosphate-forming) (MNXR1794_i), EC 4.1.2.4
   D-glyceraldehyde 3-phosphate + acetaldehyde <-> 2-deoxy-D-ribofuranose 5-phosphate(2-)  (intracellular)
   Genes: Thexy_1497

5. 2-deoxy-D-ribose 1-phosphate 1,5-phosphomutase (MNXR4396_i), EC 5.4.2.7
   2-deoxy-alpha-D-ribose 1-phosphate(2-) <-> 2-deoxy-D-ribofuranose 5-phosphate(2-)  (intracellular)
   Genes: Thexy_1933

6. Sedoheptulose-7-phosphate:D-glyceraldehyde-3-phosphate glycolaldehyde transferase (MNXR56324_i), EC 2.2.1.1
   sedoheptulose 7-phosphate(2-) + D-glyceraldehyde 3-phosphate <-> D-xylulose 5-phosphate(2-) + D-ribose 5-phosphate  (intracellular)
   Genes: Thexy_1462

7. ATP:D-ribose-5-phosphate diphosphotransferase (MNXR55861_i), EC 2.7.6.1
   H(+) + AMP + 5-phosphoribosyl diphosphate <-> ATP + D-ribose 5-phosphate  (intracellular)
   Genes: Thexy_0147

8. D-Ribose 1,5-phosphomutase (MNXR55844_i), EC 5.4.2.2, 5.4.2.7
   alpha-D-ribose 1-phosphate(2-) <-> D-ribose 5-phosphate  (intracellular)
   Genes: Thexy_1933 or Thexy_1711

9. D-ribose-5-phosphate aldose-ketose-isomerase (MNXR55894_i), EC 5.3.1.20, 5.3.1.6
   D-ribulose 5-phosphate(2-) <-> D-ribose 5-phosphate  (intracellular)
   Genes: Thexy_2193

10. D-Ribulose-5-phosphate 3-epimerase (MNXR4653_i), EC 5.1.3.1
   D-xylulose 5-phosphate(2-) <-> D-ribulose 5-phosphate(2-)  (intracellular)
   Genes: Thexy_1384

11. 6-phospho-D-gluconate:NADP+ 2-oxidoreductase (decarboxylating) (MNXR2793_i), EC 1.1.1.-, 1.1.1.44
   CO(2) + D-ribulose 5-phosphate(2-) + NADPH <-> 6-phosphonatooxy-D-gluconate + NADP(+)  (intracellular)
   Genes: Thexy_2040

12. ATP:D-Gluconate 6-phosphotransferase (MNXR2794_i), EC 2.7.1.12
   H(+) + 6-phosphonatooxy-D-gluconate + ADP <-> ATP + D-gluconate  (intracellular)
   Genes: Thexy_2041

13. D-glucose-6-phosphate:NADP+ 1-oxidoreductase (MNXR2456_i), EC 1.1.1.49
   H(+) + 6-O-phosphono-D-glucono-1,5-lactone + NADPH <-> NADP(+) + beta-D-glucose 6-phosphate(2-)  (intracellular)
   Genes: Thexy_1103

14. alpha-D-Glucose 6-phosphate ketol-isomerase (MNXR6501_i), EC 5.1.3.15, 5.3.1.9
   alpha-D-glucose 6-phosphate(2-) <-> beta-D-glucose 6-phosphate(2-)  (intracellular)
   Genes: Thexy_1846

15. D-Fructose 6-phosphate:D-glyceraldehyde-3-phosphate glycolaldehyde transferase (MNXR35646_i), EC 2.2.1.1
   D-xylulose 5-phosphate(2-) + D-erythrose 4-phosphate(2-) <-> D-glyceraldehyde 3-phosphate + beta-D-fructofuranose 6-phosphate(2-)  (intracellular)
   Genes: Thexy_1462

16. sedoheptulose-7-phosphate:D-glyceraldehyde-3-phosphate glyceronetransferase (MNXR35645_i), EC 2.2.1.2
   D-erythrose 4-phosphate(2-) + beta-D-fructofuranose 6-phosphate(2-) <-> sedoheptulose 7-phosphate(2-) + D-glyceraldehyde 3-phosphate  (intracellular)
   Genes: Thexy_2203

17. ATP:D-fructose-6-phosphate 1-phosphotransferase (MNXR39694_i), EC 2.7.1.11
   H(+) + D-fructofuranose 1,6-bisphosphate(4-) + ADP <-> ATP + beta-D-fructofuranose 6-phosphate(2-)  (intracellular)
   Genes: Thexy_0634 or Thexy_0959

18. alpha-D-Glucose 6-phosphate ketol-isomerase (MNXR35757_i), EC 5.3.1.9
   beta-D-fructofuranose 6-phosphate(2-) <-> alpha-D-glucose 6-phosphate(2-)  (intracellular)
   Genes: Thexy_1846

19. D-Fructose-1,6-bisphosphate 1-phosphohydrolase (MNXR39683_i), EC 3.1.3.11
   H2O + D-fructofuranose 1,6-bisphosphate(4-) <-> beta-D-fructofuranose 6-phosphate(2-) + phosphate  (intracellular)
   Genes: Thexy_0634 or Thexy_0959

20. ADP:D-fructose-6-phosphate 1-phosphotransferase (MNXR39702_i), EC 2.7.1.146
   H(+) + AMP + D-fructofuranose 1,6-bisphosphate(4-) <-> ADP + beta-D-fructofuranose 6-phosphate(2-)  (intracellular)
   Genes: Thexy_0634 or Thexy_0959

Genes: Thexy_2204, Thexy_0634, Thexy_0959, Thexy_1846, Thexy_0957, Thexy_2143, Thexy_1933, Thexy_1497, Thexy_0147, Thexy_1711, Thexy_1462, Thexy_2193, Thexy_1384, Thexy_2040, Thexy_1103, Thexy_2142, Thexy_2041, Thexy_2203